Pyrimidine synthesis in Pseudomonas aeruginosa B136 33
Subsystem of AGORA2 Pseudomonas aeruginosa B136 33, a genome-scale metabolic model of Pseudomonas aeruginosa B136 33, version 2.01. It holds 9 reactions and 22 genes.
Reactions are grouped by the subsystem they have in other AGORA2 strains.

1. Carbamoyl-Phosphate Synthase (Glutamine-Hydrolysing), EC 6.3.5.5
   2 ATP + L-glutamine + H2O + Bicarbonate → 2 ADP + Carbamoyl phosphate + L-glutamate + 2 H+ + phosphate  (cytoplasm)
   Genes: 1280938.3.5096_1.peg or 1280938.3.5098_4.peg

2. aspartate carbamoyltransferase, EC 2.1.3.2
   L-aspartate + Carbamoyl phosphate → N-Carbamoyl-L-aspartate + H+ + phosphate  (cytoplasm)
   Genes: 1280938.3.414_5.peg

3. Dihydroorotase, EC 3.5.2.3
   (S)-dihydroorotate + H2O ⇌ N-Carbamoyl-L-aspartate + H+  (cytoplasm)
   Genes: 1280938.3.1466_6.peg or 1280938.3.413_6.peg or 1280938.3.5923_6.peg

4. CTP Synthase (Glutamine), EC 6.3.4.2
   ATP + L-glutamine + H2O + UTP → ADP + CTP + L-glutamate + 2 H+ + phosphate  (cytoplasm)
   Genes: 1280938.3.1350_19.peg

5. dihydoorotic acid dehydrogenase (quinone8), EC 1.3.5.2
   (S)-dihydroorotate + Ubiquinone-8 → Orotate + Ubiquinol-8  (cytoplasm)
   Genes: 1280938.3.1936_7.peg

6. Orotidine-5-phosphate pyrophosphate phosphoribosyltransferase, EC 2.4.2.10
   Orotate + 5-Phospho-alpha-D-ribose 1-diphosphate → Orotidine 5-phosphate + Diphosphate  (cytoplasm)
   Genes: 1280938.3.5705_13.peg

7. Orotidine-5-Phosphate Decarboxylase, EC 4.1.1.23
   H+ + Orotidine 5-phosphate → CO2 + UMP  (cytoplasm)
   Genes: 1280938.3.2118_14.peg

8. dihydroorotic acid (menaquinone-8), EC 1.3.5.2
   (S)-dihydroorotate + Menaquinone 8 → Menaquinol 8 + Orotate  (cytoplasm)
   Genes: 1280938.3.1936_7.peg

9. yUMP synthetase, EC 4.2.1.70
   alpha-D-Ribose 5-phosphate + uracil ⇌ H2O + Pseudouridine 5-phosphate  (cytoplasm)
   Genes: (G655_RS25095 and (G655_RS19730 or G655_RS09265)) or ((WP_003104143.1 or G655_RS09975) and G655_RS21780 and (WP_003113439.1 or G655_RS08980) and G655_RS08610 and (WP_003094686.1 or G655_RS24035) and G655_RS04875)

Genes: 1280938.3.414_5.peg, 1280938.3.5096_1.peg, 1280938.3.5098_4.peg, 1280938.3.1350_19.peg, 1280938.3.1936_7.peg, 1280938.3.1466_6.peg, 1280938.3.413_6.peg, 1280938.3.5923_6.peg, 1280938.3.2118_14.peg, 1280938.3.5705_13.peg, G655_RS25095, G655_RS19730, G655_RS09265, WP_003104143.1, G655_RS09975, G655_RS21780, WP_003113439.1, G655_RS08980, G655_RS08610, WP_003094686.1, G655_RS24035, G655_RS04875